GCA_009680455.1 (dienerlab/2026_strain_course): TCA cycle IV (2-oxoglutarate decarboxylase)
Organism: an organism or community that the file does not name
14 reactions and 2 genes.

1. citrate hydroxymutase, EC 4.2.1.3
   Citrate ⇌ Isocitrate  (cytosol)
   Genes: WKRD01000015_1_33
   KEGG R01324; MetaNetX MNXR95384

2. Isocitrate:NADP+ oxidoreductase (decarboxylating), EC 1.1.1.42
   NADP + Isocitrate → CO2 + NADPH + 2-Oxoglutarate  (cytosol)
   Genes: WKRD01000007_1_10
   KEGG R00267; MetaNetX MNXR100781

3. Isocitrate:NADP+ oxidoreductase (decarboxylating), EC 1.1.1.42
   NADP + Isocitrate ⇌ H+ + NADPH + Oxalosuccinate  (cytosol)
   Genes: WKRD01000007_1_10
   KEGG R01899; MetaNetX MNXR105340

4. oxalosuccinate carboxy-lyase (2-oxoglutarate-forming), EC 1.1.1.42
   H+ + Oxalosuccinate → CO2 + 2-Oxoglutarate  (cytosol)
   Genes: WKRD01000007_1_10
   KEGG R00268; MetaNetX MNXR105305

5. Isocitrate:NADP+ oxidoreductase, EC 1.1.1.42
   NADP + D-threo-Isocitric acid ⇌ H+ + NADPH + Oxalosuccinate  (cytosol)
   Genes: WKRD01000007_1_10

6. Isocitrate:NADP+ oxidoreductase, EC 1.1.1.42
   NADP + D-erythro-Isocitric acid ⇌ H+ + NADPH + Oxalosuccinate  (cytosol)
   Genes: WKRD01000007_1_10

7. isocitrate hydro-lyase (cis-aconitate-forming), EC 4.2.1.3
   Isocitrate ⇌ H2O + cis-Aconitate  (cytosol)
   Genes: WKRD01000015_1_33
   KEGG R01900; MetaNetX MNXR95387

8. citrate hydro-lyase (cis-aconitate-forming), EC 4.2.1.3
   Citrate ⇌ H2O + cis-Aconitate  (cytosol)
   Genes: WKRD01000015_1_33
   KEGG R01325; MetaNetX MNXR95386

9. isocitrate hydro-lyase (cis-aconitate-forming), EC 4.2.1.3
   D-threo-Isocitric acid ⇌ H2O + cis-Aconitate  (cytosol)
   Genes: WKRD01000015_1_33

10. isocitrate hydro-lyase (cis-aconitate-forming), EC 4.2.1.3
   D-erythro-Isocitric acid ⇌ H2O + cis-Aconitate  (cytosol)
   Genes: WKRD01000015_1_33

11. citrate hydroxymutase, EC 4.2.1.3
   Citrate ⇌ D-threo-Isocitric acid  (cytosol)
   Genes: WKRD01000015_1_33

12. Isocitrate:NADP+ oxidoreductase (decarboxylating), EC 1.1.1.42
   NADP + D-threo-Isocitric acid → CO2 + NADPH + 2-Oxoglutarate  (cytosol)
   Genes: WKRD01000007_1_10

13. citrate hydroxymutase, EC 4.2.1.3
   Citrate ⇌ D-erythro-Isocitric acid  (cytosol)
   Genes: WKRD01000015_1_33

14. Isocitrate:NADP+ oxidoreductase (decarboxylating), EC 1.1.1.42
   NADP + D-erythro-Isocitric acid → CO2 + NADPH + 2-Oxoglutarate  (cytosol)
   Genes: WKRD01000007_1_10

Genes: WKRD01000007_1_10, WKRD01000015_1_33